Gut microbiome atlas model msp_1263c: Butanoate metabolism
Organism: Prevotella sp. UBA641 (metagenomic species pangenome msp_1263c)
7 reactions.
The model file names no subsystems; reactions are grouped by the subsystem or pathway that their identifiers have in BiGG, VMH, KEGG or MetaCyc, so a group may be only a fragment of its pathway.

- Phosphate + H+ + Butyryl-CoA <-> CoA + Butanoylphosphate in the cytosol. Butanoyl-CoA:orthophosphate butanoyltransferase (EC 2.3.1.19), no gene assigned.
- NADH + H+ + 4-Oxobutanoate -> NAD + 4-Hydroxybutanoate in the cytosol. 4-Hydroxybutanoate:NAD+ oxidoreductase (EC 1.1.1.61), no gene assigned.
- Acetyl-CoA + 4-Hydroxybutanoate <-> Acetate + 4-Hydroxybutyryl-CoA in the cytosol. acetyl-CoA: 4-hydroxybutanoate CoA transferase (EC 2.8.3.-), no gene assigned.
- 4-Hydroxybutyryl-CoA <-> H2O + 3-Butenoyl-CoA in the cytosol. 4-hydroxybutyryl-CoA dehydratase (EC 4.2.1.120), no gene assigned.
- 3-Butenoyl-CoA <-> Crotonyl-CoA in the cytosol. Vinylacetyl-CoA delta3-delta2-isomerase (EC 5.3.3.3), no gene assigned.
- NAD + BDOH <-> NADH + H+ + ACTN in the cytosol. (R,R)-Butane-2,3-diol:NAD+ oxidoreductase (EC 1.1.1.4), no gene assigned.
- NADH + H+ + ACTN -> NAD + (S,S)-2,3-Butanediol in the cytosol. (S,S)-Butane-2,3-diol:NAD+ oxidoreductase (EC 1.1.1.76), no gene assigned.